One subsystem of Morganella_morganii_subsp_morganii_KT (opencobra/cobratoolbox), a genome-scale metabolic model of Morganella morganii: 25 reactions and 29 genes.

reaction | equation | compartment | EC | gene rule | PMID
2-Oxogluterate synthase | NADH + CO2 + Succinyl-CoA => NAD+ + CoA + 2-Oxoglutarate | cytosol | - | 1124991.3.peg.777 or 1124991.3.peg.778 | -
alcohol dehydrogenase (glycerol) | H+ + NADH + D-Glyceraldehyde <=> NAD+ + Glycerol | cytosol | 1.1.1.21, 1.1.1.72 | g.24411.CDS.2031 or g.24411.CDS.3285 or g.24411.CDS.2990 | -
lactaldehyde dehydrogenase | H2O + NAD+ + (S)-lactaldehyde => 2 H+ + NADH + (S)-lactate | cytosol | 1.2.1.22 | g.24411.CDS.112 | -
S lactate acetaldehyde lyase formate forming, irreversible | (S)-lactate => acetaldehyde + Formate | cytosol | - | g.24411.CDS.2095 | -
acetaldehyde dehydrogenase (acetylating) | NAD+ + CoA + acetaldehyde <=> H+ + NADH + Acetyl-CoA | cytosol | 1.2.1.10 | g.24411.CDS.3285 | -
Acetyl-CoA:carbon-dioxide ligase (ADP-forming) | Acetyl-CoA + Carboxybiotin-carboxyl-carrier protein => Malonyl-CoA + Holocarboxylase (biotin covalent bound to Lys residue of apoC) | cytosol | - | (g.24411.CDS.2782 or g.24411.CDS.1901) and g.24411.CDS.321 | -
Pyruvate-flavodoxin oxidoreductase (EC 1.2.7.-) | CO2 + Acetyl-CoA + Reduced ferredoxin <=> H+ + CoA + pyruvate + Oxidized ferredoxin | cytosol | - | g.24411.CDS.3453 | -
D-lactate dehydrogenase | NAD+ + (R)-lactate <=> H+ + NADH + pyruvate | cytosol | 1.1.1.28 | (g.24411.CDS.2255 or g.24411.CDS.2425) or (g.24411.CDS.2255 or g.24411.CDS.2425) | -
L-Lactate dehydrogenase, reversible | 2 Ferricytochrome c + (S)-lactate <=> 2 H+ + pyruvate + 2 Ferrocytochrome C | cytosol | - | g.24411.CDS.1195 | -
pyruvate formate lyase | CoA + pyruvate => Acetyl-CoA + Formate | cytosol | 2.3.1.54 | (g.24411.CDS.808 or g.24411.CDS.1846) or g.24411.CDS.968 | -
phosphotransacetylase | Acetyl-CoA + phosphate <=> CoA + Acetyl phosphate | cytosol | 2.3.1.8 | g.24411.CDS.813 or g.24411.CDS.1770 | -
acetate kinase | ATP + acetate <=> ADP + Acetyl phosphate | cytosol | 2.7.2.1, 2.7.2.15 | g.24411.CDS.702 | -
acylphosphatase (2) | H2O + Acetyl phosphate => H+ + phosphate + acetate | cytosol | 3.6.1.7 | g.24411.CDS.41 | -
Pyrophosphate:acetate phosphotransferase | Diphosphate + acetate => phosphate + Acetyl phosphate | cytosol | - | g.24411.CDS.1756 | -
pyruvate oxidase | H2O + pyruvate + Ubiquinone-8 => CO2 + acetate + Ubiquinol-8 | cytosol | - | g.24411.CDS.2404 | -
pyruvate decarboxylase | H+ + pyruvate => CO2 + acetaldehyde | cytosol | 4.1.1.1 | g.24411.CDS.2791 or g.24411.CDS.2791 | -
L-Lactate dehydrogenase (ubiquinone) | Ubiquinone-8 + (S)-lactate => pyruvate + Ubiquinol-8 | cytosol | 1.1.2.3 | g.24411.CDS.1195 | -
L-Lactate dehydrogenase (menaquinone) | Menaquinone 8 + (S)-lactate => pyruvate + Menaquinol 8 | cytosol | 1.1.2.3 | g.24411.CDS.1195 | -
malic enzyme (NADP) | NADP+ + (S)-malate(2-) => NADPH + CO2 + pyruvate | cytosol | 1.1.1.40 | g.24411.CDS.870 | -
methylglyoxal synthase | Dihydroxyacetone phosphate => phosphate + methylglyoxal | cytosol | 4.2.3.3 | g.24411.CDS.233 | -
lactoylglutathione lyase | Reduced glutathione + methylglyoxal => (R)-S-lactoylglutathionate(1-) | cytosol | 4.4.1.5 | g.24411.CDS.973 | -
hydroxyacylglutathione hydrolase | H2O + (R)-S-lactoylglutathionate(1-) => H+ + (R)-lactate + Reduced glutathione | cytosol | 3.1.2.6 | g.24411.CDS.1750 | -
D-Lactate dehydrogenase irreversible | 2 Ferricytochrome c + (R)-lactate => 2 H+ + pyruvate + 2 Ferrocytochrome C | cytosol | - | g.24411.CDS.2255 or g.24411.CDS.2425 | -
D-lactate dehydrogenase | Ubiquinone-8 + (R)-lactate => pyruvate + Ubiquinol-8 | cytosol | - | g.24411.CDS.2425 or g.24411.CDS.2255 | -
phosphoenolpyruvate carboxylase | H2O + CO2 + Phosphoenolpyruvate => H+ + phosphate + Oxaloacetate | cytosol | 4.1.1.31 | g.24411.CDS.1022 | -

Genes: g.24411.CDS.3285, g.24411.CDS.2782, g.24411.CDS.1901, g.24411.CDS.321, g.24411.CDS.702, g.24411.CDS.41, 1124991.3.peg.777, 1124991.3.peg.778, g.24411.CDS.2031, g.24411.CDS.2990, g.24411.CDS.2255, g.24411.CDS.2425, g.24411.CDS.1750, g.24411.CDS.2095, g.24411.CDS.112, g.24411.CDS.973, g.24411.CDS.1195, g.24411.CDS.870, g.24411.CDS.233, g.24411.CDS.808, g.24411.CDS.1846, g.24411.CDS.968, g.24411.CDS.3453, g.24411.CDS.2404, g.24411.CDS.1022, g.24411.CDS.1756, g.24411.CDS.813, g.24411.CDS.1770, g.24411.CDS.2791

Subsystem: Pyruvate metabolism